Metabolic pathways - Halomonas sp. BDJS001 (part 8 of 9)
KEGG pathway habd01100
Organism: Halomonas sp. BDJS001 (Prokaryotes > Bacteria > other Gammaproteobacteria > Halomonas)
The steps and any description are KEGG's general ones. This genome's genes are matched to them by orthology.

[Further reactions]
  Undecaprenyl-diphospho-N-acetylmuramoyl-L-alanyl-D-glutamyl-meso-2,6-diaminopimeloyl-D-alanyl-D-alanine <=> Undecaprenyl-diphospho-N-acetylmuramoyl-(N-acetylglucosamine)-L-alanyl-D-glutamyl-meso-2,6-diaminopimeloyl-D-alanyl-D-alanine. Undecaprenyl-diphospho-N-acetylmuramoyl-L-alanyl-D-glutamyl-meso-2,6-diaminopimeloyl-D-alanyl-D-alanine + UDP-N-acetyl-alpha-D-glucosamine <=> Undecaprenyl-diphospho-N-acetylmuramoyl-(N-acetylglucosamine)-L-alanyl-D-glutamyl-meso-2,6-diaminopimeloyl-D-alanyl-D-alanine + UDP (R05032, EC 2.4.1.227). Catalysed by UDP-N-acetylglucosamine--N-acetylmuramyl-(pentapeptide) pyrophosphoryl-undecaprenol N-acetylglucosamine transferase: murG (OM794_08445).
  UDP-glucose <=> D-Glucose 1-phosphate. UDP-glucose + H2O <=> UMP + D-Glucose 1-phosphate (R00287, EC 3.6.1.9). Catalysed by nucleoside triphosphate diphosphatase: mazG.
  Sucrose <=> D-Glucose + D-Fructose. Sucrose + H2O <=> D-Fructose + D-Glucose (R00801, EC 3.2.1.20). Catalysed by alpha-glucosidase: OM794_04710, OM794_13215.
  D-Glucuronolactone <=> D-Glucarate. D-Glucuronolactone + NAD+ + 2 H2O <=> D-Glucarate + NADH + H+ (R02957, EC 1.2.1.3). Catalysed by aldehyde dehydrogenase (NAD+): OM794_09650, OM794_19700, OM794_22740.
  D-Glucarate <=> 5-Dehydro-4-deoxy-D-glucarate. D-Glucarate <=> 5-Dehydro-4-deoxy-D-glucarate + H2O (R02752, EC 4.2.1.40). Catalysed by glucarate dehydratase: OM794_04820.
  5-Dehydro-4-deoxy-D-glucarate <=> 2,5-Dioxopentanoate. 5-Dehydro-4-deoxy-D-glucarate <=> 2,5-Dioxopentanoate + H2O + CO2 (R02279, EC 4.2.1.41). Catalysed by 5-dehydro-4-deoxyglucarate dehydratase: kdgD (OM794_04795).
  D-Glucarate <=> 2-Dehydro-3-deoxy-D-glucarate. D-Glucarate <=> 2-Dehydro-3-deoxy-D-glucarate + H2O (R08056, EC 4.2.1.40). Catalysed by glucarate dehydratase: OM794_04820.
  3-Dehydro-L-gulonate <=> (4R,5S)-4,5,6-Trihydroxy-2,3-dioxohexanoate. 3-Dehydro-L-gulonate + NAD+ <=> (4R,5S)-4,5,6-Trihydroxy-2,3-dioxohexanoate + NADH + H+ (R02637, EC 1.1.1.130). Catalysed by 3-dehydro-L-gulonate 2-dehydrogenase: yiaK (OM794_04790).
  3-Dehydro-L-gulonate <=> (4R,5S)-4,5,6-Trihydroxy-2,3-dioxohexanoate. 3-Dehydro-L-gulonate + NADP+ <=> (4R,5S)-4,5,6-Trihydroxy-2,3-dioxohexanoate + NADPH + H+ (R02639, EC 1.1.1.130). Catalysed by 3-dehydro-L-gulonate 2-dehydrogenase: yiaK.
  L-Arabinonate <=> 2-Dehydro-3-deoxy-L-arabinonate. L-Arabinonate <=> 2-Dehydro-3-deoxy-L-arabinonate + H2O (R02522, EC 4.2.1.25). Catalysed by L-arabonate dehydrase: OM794_18350.
  O-Succinyl-L-homoserine <=> L-Homocysteine. O-Succinyl-L-homoserine + Hydrogen sulfide <=> L-Homocysteine + Succinate (R01288, EC 2.5.1.-). Catalysed by O-succinylhomoserine sulfhydrylase: OM794_12165.
  Toluate <=> cis-1,2-Dihydroxy-4-methylcyclohexa-3,5-diene-1-carboxylate. Toluate + Oxygen + NADPH + H+ <=> cis-1,2-Dihydroxy-4-methylcyclohexa-3,5-diene-1-carboxylate + NADP+ (R05291, EC 1.14.12.-). Catalysed by benzoate/toluate 1,2-dioxygenase subunit alpha: OM794_22025; benzoate/toluate 1,2-dioxygenase subunit beta: benB; benzoate/toluate 1,2-dioxygenase reductase component: benC.
  cis-1,2-Dihydroxy-4-methylcyclohexa-3,5-diene-1-carboxylate <=> 4-Methylcatechol. cis-1,2-Dihydroxy-4-methylcyclohexa-3,5-diene-1-carboxylate + NADP+ <=> 4-Methylcatechol + CO2 + NADPH + H+ (R05293, EC 1.3.1.67). Catalysed by dihydroxycyclohexadiene carboxylate dehydrogenase: benD.
  Indole-3-acetaldehyde <=> Indole-3-acetate. Indole-3-acetaldehyde + NAD+ + H2O <=> Indole-3-acetate + NADH + H+ (R02678, EC 1.2.1.3). Catalysed by aldehyde dehydrogenase (NAD+): OM794_09650, OM794_19700, OM794_22740.
  (Indol-3-yl)acetamide <=> Indole-3-acetate. (Indol-3-yl)acetamide + H2O <=> Indole-3-acetate + Ammonia (R03096, EC 3.5.1.4). Catalysed by amidase: OM794_07760, OM794_18780, OM794_22175.
  3-Indoleacetonitrile <=> Indole-3-acetate. 3-Indoleacetonitrile + 2 H2O <=> Indole-3-acetate + Ammonia (R03093, EC 3.5.5.1). Catalysed by nitrilase: OM794_14710, OM794_20435.
  4-Hydroxybenzoyl-CoA <=> 4-Hydroxybenzoate. 4-Hydroxybenzoyl-CoA + H2O <=> 4-Hydroxybenzoate + CoA (R01301, EC 3.1.2.23). Catalysed by 4-hydroxybenzoyl-CoA thioesterase: OM794_06975.
  Phenylacetyl-CoA <=> Phenylacetic acid. Phenylacetyl-CoA + H2O <=> Phenylacetic acid + CoA (R09840, EC 3.1.2.-). Catalysed by acyl-CoA thioesterase: paaI (OM794_20630).
  L-Formylkynurenine <=> Formylanthranilate. L-Formylkynurenine + H2O <=> Formylanthranilate + L-Alanine (R03936, EC 3.7.1.3). Catalysed by kynureninase: kynU.
  Anthranilate <=> L-Kynurenine. L-Kynurenine + H2O <=> Anthranilate + L-Alanine (R00987, EC 3.7.1.3). Catalysed by kynureninase: kynU.
  3-Hydroxyanthranilate <=> Cinnavalininate. 2 3-Hydroxyanthranilate + 4 Oxygen <=> Cinnavalininate + 2 Superoxide + 2 Hydrogen peroxide + 2 H+ (R02670, EC 1.11.1.21, 1.11.1.6). Catalysed by catalase: OM794_05985; catalase-peroxidase: katG.
  Nicotinate D-ribonucleotide <=> Nicotinate. Nicotinate D-ribonucleotide + Diphosphate + ADP + Orthophosphate <=> Nicotinate + 5-Phospho-alpha-D-ribose 1-diphosphate + ATP + H2O + H+ (R01724, EC 6.3.4.21). Catalysed by nicotinate phosphoribosyltransferase: pncB (OM794_14690).
  Nicotinate <=> Nicotinamide. Nicotinamide + H2O <=> Nicotinate + Ammonia (R01268, EC 3.5.1.19). Catalysed by nicotinamidase/pyrazinamidase: OM794_12265.
  Nicotinate D-ribonucleotide <=> Deamino-NAD+. Deamino-NAD+ + H2O <=> AMP + Nicotinate D-ribonucleotide (R03004, EC 3.6.1.22, 3.6.1.9). Catalysed by NAD+ diphosphatase: nudC (OM794_11370); nucleoside triphosphate diphosphatase: mazG.
  Nicotinate D-ribonucleotide <=> Nicotinate D-ribonucleoside. Nicotinate D-ribonucleotide + H2O <=> Nicotinate D-ribonucleoside + Orthophosphate (R03346, EC 3.1.3.5). Catalysed by 5'/3'-nucleotidase: surE.
  Nicotinate D-ribonucleoside <=> Nicotinate. Nicotinate D-ribonucleoside + Orthophosphate <=> Nicotinate + alpha-D-Ribose 1-phosphate + H+ (R02295, EC 2.4.2.1). Catalysed by purine-nucleoside phosphorylase: deoD.
  NAD+ <=> NADP+. ATP + NAD+ <=> ADP + NADP+ (R00104, EC 2.7.1.23). Catalysed by NAD+ kinase: OM794_13350.
  NAD+ <=> NADP+. NADPH + NAD+ <=> NADP+ + NADH (R00112, EC 1.6.1.1). Catalysed by NAD(P) transhydrogenase: sthA (OM794_12390).
  NAD+ <=> Nicotinamide. NAD+ + Histone N6-acetyl-L-lysine + H2O <=> Nicotinamide + Histone-L-lysine + O-Acetyl-ADP-ribose + H+ (R10633, EC 2.3.1.286). Catalysed by NAD-dependent protein deacetylase/lipoamidase: OM794_03150.
  NAD+ <=> Nicotinamide. NAD+ + Protein N6-acetyl-L-lysine + H2O <=> Nicotinamide + Protein lysine + O-Acetyl-ADP-ribose + H+ (R10634, EC 2.3.1.286). Catalysed by NAD-dependent protein deacetylase/lipoamidase: OM794_03150.
  NAD+ <=> NADP+. NADPH + NAD+ + H+ <=> NADP+ + NADH + H+ (R13176, EC 7.1.1.1). Catalysed by proton-translocating NAD(P)+ transhydrogenase subunit alpha: OM794_20335; proton-translocating NAD(P)+ transhydrogenase subunit beta: OM794_20330.
  dGDP <=> dGTP. dGTP + Pyruvate <=> dGDP + Phosphoenolpyruvate (R01858, EC 2.7.1.40). Catalysed by pyruvate kinase: pyk.
  dGDP <=> dGMP. ATP + dGMP <=> ADP + dGDP (R02090, EC 2.7.4.8). Catalysed by guanylate kinase: gmk.
  dCDP <=> dCMP. ATP + dCMP <=> ADP + dCDP (R01665, EC 2.7.4.25). Catalysed by CMP/dCMP kinase: cmk.
  Links Enzyme N6-(lipoyl)lysine + 4-Methyl-2-oxopentanoate and [Dihydrolipoyllysine-residue (2-methylpropanoyl)transferase] S-(3-methylbutanoyl)dihydrolipoyllysine. 4-Methyl-2-oxopentanoate + Enzyme N6-(lipoyl)lysine <=> [Dihydrolipoyllysine-residue (2-methylpropanoyl)transferase] S-(3-methylbutanoyl)dihydrolipoyllysine + CO2 (R01702, EC 1.2.4.4). Catalysed by 2-oxoisovalerate dehydrogenase E1 component subunit alpha: OM794_11555; 2-oxoisovalerate dehydrogenase E1 component subunit beta: OM794_11550.
  2-(alpha-D-Mannosyl)-3-phosphoglycerate <=> 2-O-(alpha-D-Mannosyl)-D-glycerate. 2-(alpha-D-Mannosyl)-3-phosphoglycerate + H2O <=> 2-O-(alpha-D-Mannosyl)-D-glycerate + Orthophosphate (R05790, EC 3.1.3.70). Catalysed by mannosyl-3-phosphoglycerate phosphatase: OM794_06730.
  L-Alanine <=> Pyruvate. L-Alanine + NAD+ + H2O <=> Pyruvate + Ammonia + NADH + H+ (R00396, EC 1.4.1.1). Catalysed by alanine dehydrogenase: ald (OM794_02630).
  L-Alanine <=> D-Alanine (R00401, EC 5.1.1.1). Catalysed by alanine racemase: alr (OM794_16200).
  (1R,6S)-1,6-Dihydroxycyclohexa-2,4-diene-1-carboxylate <=> Benzoate. Benzoate + NADPH + H+ + Oxygen <=> (1R,6S)-1,6-Dihydroxycyclohexa-2,4-diene-1-carboxylate + NADP+ (R05622, EC 1.14.12.10). Catalysed by benzoate/toluate 1,2-dioxygenase subunit alpha: OM794_22025; benzoate/toluate 1,2-dioxygenase subunit beta: benB; benzoate/toluate 1,2-dioxygenase reductase component: benC.
  Formate <=> CO2. Formate + NAD+ <=> H+ + CO2 + NADH (R00519, EC 1.17.1.9). Catalysed by formate dehydrogenase major subunit: fdhF (OM794_20530); formate dehydrogenase iron-sulfur subunit: fdh3B (OM794_18905); formate dehydrogenase subunit gamma: OM794_18900; formate dehydrogenase beta subunit: OM794_20535.
  4-Guanidinobutanamide <=> 4-Guanidinobutanoate. 4-Guanidinobutanamide + H2O <=> 4-Guanidinobutanoate + Ammonia (R03180, EC 3.5.1.4). Catalysed by amidase: OM794_07760, OM794_18780, OM794_22175.
  4-Guanidinobutanoate <=> 4-Aminobutanoate. 4-Guanidinobutanoate + H2O <=> 4-Aminobutanoate + Urea (R01990, EC 3.5.3.7). Catalysed by guanidinobutyrase: speB (OM794_18610).
  L-Arginine <=> D-Arginine (R00567, EC 5.1.1.10). Catalysed by amino-acid racemase: OM794_05790.
  4-Guanidinobutanal <=> 4-Guanidinobutanoate. 4-Guanidinobutanal + NAD+ + H2O <=> 4-Guanidinobutanoate + NADH + H+ (R03177, EC 1.2.1.54). Catalysed by 4-guanidinobutyraldehyde dehydrogenase / NAD-dependent aldehyde dehydrogenase: OM794_19495.
  L-Arginine <=> Octopine. Octopine + H2O + Acceptor <=> L-Arginine + Pyruvate + Reduced acceptor (R12707). Catalysed by octopine oxidase subunit A: OM794_22900; octopine oxidase subunit B: OM794_22910, OM794_22945.
  Indole <=> L-Tryptophan. L-Serine + Indole <=> L-Tryptophan + H2O (R00674, EC 4.2.1.20). Catalysed by tryptophan synthase alpha chain: trpA; tryptophan synthase beta chain: trpB.
  3-Dehydroshikimate <=> Shikimate. Shikimate + NAD+ <=> 3-Dehydroshikimate + NADH + H+ (R06847, EC 1.1.1.24). Catalysed by quinate/shikimate dehydrogenase (NAD+): OM794_22395, OM794_22470, OM794_22575.
  Pyridoxal phosphate <=> Pyridoxamine phosphate. Pyridoxamine phosphate + H2O + Oxygen <=> Pyridoxal phosphate + Ammonia + Hydrogen peroxide (R00277, EC 1.4.3.5). Catalysed by pyridoxamine 5'-phosphate oxidase: pdxH.
  D-Gluconic acid <=> D-Glucono-1,5-lactone. D-Glucono-1,5-lactone + H2O <=> D-Gluconic acid (R01519, EC 3.1.1.17). Catalysed by gluconolactonase: OM794_14590, OM794_16645, OM794_20790.
  D-Glucono-1,5-lactone <=> D-Glucose. D-Glucose + Ubiquinone <=> D-Glucono-1,5-lactone + Ubiquinol (R06620, EC 1.1.5.2). Catalysed by quinoprotein glucose dehydrogenase: OM794_04505, OM794_07930.
  D-Gluconic acid <=> 6-Phospho-D-gluconate. ATP + D-Gluconic acid <=> ADP + 6-Phospho-D-gluconate (R01737, EC 2.7.1.12). Catalysed by gluconokinase: OM794_05820.
  2-Dehydro-3-deoxy-D-gluconate <=> (4S)-4,6-Dihydroxy-2,5-dioxohexanoate. 2-Dehydro-3-deoxy-D-gluconate + NAD+ <=> (4S)-4,6-Dihydroxy-2,5-dioxohexanoate + NADH + H+ (R01542, EC 1.1.1.127). Catalysed by 2-dehydro-3-deoxy-D-gluconate 5-dehydrogenase: kduD (OM794_07710).
  Thiamine <=> 5-(2-Hydroxyethyl)-4-methylthiazole + 4-Amino-5-hydroxymethyl-2-methylpyrimidine. Thiamine + H2O <=> 4-Amino-5-hydroxymethyl-2-methylpyrimidine + 5-(2-Hydroxyethyl)-4-methylthiazole + H+ (R02133, EC 3.5.99.2). Catalysed by thiaminase (transcriptional activator TenA): tenA (OM794_05305).
  4-Amino-5-aminomethyl-2-methylpyrimidine <=> 4-Amino-5-hydroxymethyl-2-methylpyrimidine. 4-Amino-5-aminomethyl-2-methylpyrimidine + H2O <=> 4-Amino-5-hydroxymethyl-2-methylpyrimidine + Ammonia (R09993, EC 3.5.99.2). Catalysed by thiaminase (transcriptional activator TenA): tenA.
  Tryptamine <=> Indole-3-acetaldehyde. Tryptamine + H2O + Oxygen <=> Indole-3-acetaldehyde + Ammonia + Hydrogen peroxide (R02173, EC 1.4.3.4). Catalysed by monoamine oxidase: OM794_04450.
  Thymine <=> Thymidine. Thymidine + Orthophosphate <=> Thymine + 2-Deoxy-D-ribose 1-phosphate (R01570, EC 2.4.2.4). Catalysed by thymidine phosphorylase: deoA (OM794_05210).
  dTTP <=> dTMP. dTTP + H2O <=> dTMP + Diphosphate (R11323, EC 3.6.1.9, 3.6.1.-). Catalysed by nucleoside triphosphate diphosphatase: mazG; nucleoside triphosphate pyrophosphatase: OM794_08195.
  dTMP <=> Thymine. dTMP + H2O <=> Thymine + 2-Deoxy-D-ribose 1-phosphate (R12956, EC 3.2.2.10). Catalysed by pyrimidine/purine-5'-nucleotide nucleosidase: ppnN.
  Thymidine <=> dTMP. dTMP + H2O <=> Thymidine + Orthophosphate (R01569, EC 3.1.3.5). Catalysed by 5'/3'-nucleotidase: surE.
  7,8-Diaminononanoate <=> 8-Amino-7-(carboxyamino)nonanoate. 7,8-Diaminononanoate + CO2 <=> 8-Amino-7-(carboxyamino)nonanoate (R12933, EC 6.3.3.3). Catalysed by dethiobiotin synthetase: bioD.
  Pimeloyl-CoA <=> 6-Carboxyhex-2-enoyl-CoA. Pimeloyl-CoA + NAD+ <=> 6-Carboxyhex-2-enoyl-CoA + NADH + H+ (R05311, EC 1.3.1.62). Catalysed by pimeloyl-CoA dehydrogenase large subunit: OM794_11460; pimeloyl-CoA dehydrogenase small subunit: OM794_11465.
  3-Hydroxypimeloyl-CoA <=> 3-Oxopimeloyl-CoA. 3-Hydroxypimeloyl-CoA + NAD+ <=> 3-Oxopimeloyl-CoA + NADH + H+ (R05305, EC 1.1.1.35). Catalysed by 3-hydroxyacyl-CoA dehydrogenase / enoyl-CoA hydratase / 3-hydroxybutyryl-CoA epimerase / enoyl-CoA isomerase: fadB; 3-hydroxyacyl-CoA dehydrogenase: OM794_11455.
  3-Oxopimeloyl-CoA <=> Glutaryl-CoA. 3-Oxopimeloyl-CoA + CoA <=> Glutaryl-CoA + Acetyl-CoA (R05586, EC 2.3.1.16). Catalysed by acetyl-CoA acyltransferase: fadA.
  Biotin <=> Biotinyl-5'-AMP. ATP + Biotin <=> Diphosphate + Biotinyl-5'-AMP (R01074, EC 6.3.4.15). Catalysed by BirA family transcriptional regulator, biotin operon repressor / biotin---[acetyl-CoA-carboxylase] ligase: OM794_00700.
  Biotinyl-5'-AMP <=> Holo-[carboxylase]. Biotinyl-5'-AMP + Apo-[carboxylase] <=> AMP + Holo-[carboxylase] (R05145, EC 6.3.4.15). Catalysed by BirA family transcriptional regulator, biotin operon repressor / biotin---[acetyl-CoA-carboxylase] ligase: OM794_00700.
  Naphthalene-1,2-diol <=> 1-Hydroxy-2-naphthoate. 1-Hydroxy-2-naphthoate + NADH + H+ + Oxygen <=> Naphthalene-1,2-diol + CO2 + NAD+ + H2O (R05632, EC 1.14.13.1). Catalysed by salicylate hydroxylase: salA (OM794_22045).
  Salicylate <=> Catechol. Salicylate + Oxygen + NADH + H+ <=> Catechol + CO2 + NAD+ + H2O (R00818, EC 1.14.13.1). Catalysed by salicylate hydroxylase: salA.
  (S)-Allantoin <=> (R)(-)-Allantoin (R03925, EC 5.1.99.3). Catalysed by allantoin racemase: OM794_16880, OM794_21065.
  Allantoate <=> (S)-Ureidoglycine. Allantoate + H2O <=> (S)-Ureidoglycine + Ammonia + CO2 (R02423, EC 3.5.3.9). Catalysed by allantoate deiminase: OM794_19540.
  (S)-Ureidoglycine <=> (S)-Ureidoglycolate. (S)-Ureidoglycine + H2O <=> (S)-Ureidoglycolate + Ammonia (R05554, EC 3.5.3.26). Catalysed by (S)-ureidoglycine aminohydrolase: OM794_16840.
  (S)-Ureidoglycolate <=> Urea. (S)-Ureidoglycolate <=> Glyoxylate + Urea (R00776, EC 4.3.2.3). Catalysed by ureidoglycolate lyase: OM794_16835.
  Urea <=> Urea-1-carboxylate. ATP + Urea + HCO3- <=> ADP + Orthophosphate + Urea-1-carboxylate (R00774, EC 6.3.4.6). Catalysed by urea/guanidine carboxylase: uca (OM794_07980).
  Urea-1-carboxylate <=> CO2. Urea-1-carboxylate + H2O <=> 2 CO2 + 2 Ammonia (R00005, EC 3.5.1.54). Catalysed by allophanate hydrolase: atzF (OM794_07940).
  Urea <=> HCO3-. Urea + 2 H2O <=> HCO3- + 2 Ammonia (R13420, EC 3.5.1.5). Catalysed by urease subunit alpha: ureC (OM794_21185); urease subunit beta: OM794_21190; urease subunit gamma: OM794_21195.
  HCO3- <=> CO2. HCO3- + H+ <=> CO2 + H2O (R10092, EC 4.2.1.1). Catalysed by carbonic anhydrase: can (OM794_10920).
  Maltose <=> D-Glucose. Maltose + H2O <=> 2 D-Glucose (R00028, EC 3.2.1.20). Catalysed by alpha-glucosidase: OM794_04710, OM794_13215.
  4a-Hydroxytetrahydrobiopterin <=> Dihydrobiopterin. 4a-Hydroxytetrahydrobiopterin <=> Dihydrobiopterin + H2O (R04734, EC 4.2.1.96). Catalysed by 4a-hydroxytetrahydrobiopterin dehydratase: OM794_12130.
  Tetrahydrobiopterin <=> 7,8-Dihydrobiopterin. Tetrahydrobiopterin + NADP+ <=> 7,8-Dihydrobiopterin + NADPH + H+ (R11765, EC 1.5.1.3). Catalysed by dihydrofolate reductase: OM794_07090.
  O-Acetyl-L-serine <=> S-Sulfo-L-cysteine. O-Acetyl-L-serine + Thiosulfate <=> S-Sulfo-L-cysteine + Acetate (R03132, EC 2.5.1.144). Catalysed by S-sulfo-L-cysteine synthase (O-acetyl-L-serine-dependent): cysM (OM794_08850).
  Tyramine <=> 4-Hydroxyphenylacetaldehyde. Tyramine + H2O + Oxygen <=> 4-Hydroxyphenylacetaldehyde + Ammonia + Hydrogen peroxide (R02382, EC 1.4.3.4). Catalysed by monoamine oxidase: OM794_04450.
  Ectoine <=> 5-Hydroxyectoine. Ectoine + 2-Oxoglutarate + Oxygen <=> 5-Hydroxyectoine + Succinate + CO2 (R08050, EC 1.14.11.55). Catalysed by ectoine hydroxylase: thpD (OM794_17700), thpD (OM794_21775).
  Reduced FMN <=> Dimethylbenzimidazole. Reduced FMN + Oxygen <=> Dimethylbenzimidazole + D-Erythrose 4-phosphate + H2O (R09083, EC 1.13.11.79). Catalysed by 5,6-dimethylbenzimidazole synthase: bluB (OM794_15420).
  Reduced FMN <=> Prenylated FMNH2. Dimethylallyl phosphate + Reduced FMN <=> Prenylated FMNH2 + Orthophosphate (R11225, EC 2.5.1.129). Catalysed by flavin prenyltransferase: OM794_12560.
  Formaldehyde <=> Formate. Formaldehyde + NAD+ + H2O <=> Formate + NADH + H+ (R00604, EC 1.2.1.46). Catalysed by glutathione-independent formaldehyde dehydrogenase: fdhA (OM794_20540).
  S-(Hydroxymethyl)glutathione <=> S-Formylglutathione. S-(Hydroxymethyl)glutathione + NAD+ <=> S-Formylglutathione + NADH + H+ (R06983, EC 1.1.1.284). Catalysed by S-(hydroxymethyl)glutathione dehydrogenase / alcohol dehydrogenase: OM794_16060.
  S-Formylglutathione <=> Formate. S-Formylglutathione + H2O <=> Formate + Glutathione (R00527, EC 3.1.2.12). Catalysed by S-formylglutathione hydrolase: fghA (OM794_16055).
  Molybdoenzyme molybdenum cofactor <=> Guanylyl molybdenum cofactor. Molybdoenzyme molybdenum cofactor + GTP <=> Guanylyl molybdenum cofactor + Diphosphate (R11581, EC 2.7.7.77). Catalysed by molybdenum cofactor guanylyltransferase: mobA (OM794_18950).
  Molybdoenzyme molybdenum cofactor <=> Cytidylyl molybdenum cofactor. Molybdoenzyme molybdenum cofactor + CTP <=> Cytidylyl molybdenum cofactor + Diphosphate (R11582, EC 2.7.7.76). Catalysed by molybdenum cofactor cytidylyltransferase: OM794_20180, OM794_21720.
  Dopamine <=> 3,4-Dihydroxyphenylacetaldehyde. Dopamine + H2O + Oxygen <=> 3,4-Dihydroxyphenylacetaldehyde + Ammonia + Hydrogen peroxide (R04300, EC 1.4.3.4). Catalysed by monoamine oxidase: OM794_04450.
  3-Methoxytyramine <=> 3-Methoxy-4-hydroxyphenylacetaldehyde. 3-Methoxytyramine + H2O + Oxygen <=> 3-Methoxy-4-hydroxyphenylacetaldehyde + Hydrogen peroxide + Ammonia (R04890, EC 1.4.3.4). Catalysed by monoamine oxidase: OM794_04450.
  5-Oxoproline <=> L-Glutamate. ATP + 5-Oxoproline + 2 H2O <=> ADP + Orthophosphate + L-Glutamate (R00251, EC 3.5.2.9). Catalysed by 5-oxoprolinase (ATP-hydrolysing) subunit A: OM794_20090; 5-oxoprolinase (ATP-hydrolysing) subunit B: pxpB (OM794_20095); 5-oxoprolinase (ATP-hydrolysing) subunit C: OM794_20100.
  Propanoate <=> Propanoyl-CoA. ATP + Propanoate + CoA <=> AMP + Diphosphate + Propanoyl-CoA (R00925, EC 6.2.1.1, 6.2.1.17). Catalysed by acetyl-CoA synthetase: OM794_13630, acs; propionyl-CoA synthetase: OM794_11350.
  Propanoate <=> Propanoyl phosphate. ATP + Propanoate <=> ADP + Propanoyl phosphate (R01353, EC 2.7.2.1). Catalysed by acetate kinase: OM794_05265.
  D-Tagatose 6-phosphate <=> D-Tagatose 1,6-bisphosphate. D-Tagatose 6-phosphate + ATP <=> D-Tagatose 1,6-bisphosphate + ADP (R03236, EC 2.7.1.11). Catalysed by ATP-dependent phosphofructokinase / diphosphate-dependent phosphofructokinase: OM794_09665.
  myo-Inositol 4-phosphate <=> myo-Inositol. myo-Inositol 4-phosphate + H2O <=> myo-Inositol + Orthophosphate (R01186, EC 3.1.3.25). Catalysed by myo-inositol-1(or 4)-monophosphatase: OM794_03335, OM794_04595, OM794_09875.
  N-Carbamoylputrescine <=> Putrescine. N-Carbamoylputrescine + H2O <=> Putrescine + CO2 + Ammonia (R01152, EC 3.5.1.53). Catalysed by N-carbamoylputrescine amidase: OM794_08505.
  4-Aminobutyraldehyde <=> 4-Aminobutanoate. 4-Aminobutyraldehyde + NADP+ + H2O <=> 4-Aminobutanoate + NADPH + H+ (R01986, EC 1.2.1.3). Catalysed by aldehyde dehydrogenase (NAD+): OM794_09650, OM794_19700, OM794_22740.
  4-Aminobutyraldehyde <=> 4-Aminobutanoate. 4-Aminobutyraldehyde + NAD+ + H2O <=> 4-Aminobutanoate + NADH + H+ (R02549, EC 1.2.1.3, 1.2.1.-). Catalysed by aldehyde dehydrogenase (NAD+): OM794_09650, OM794_19700, OM794_22740; 4-guanidinobutyraldehyde dehydrogenase / NAD-dependent aldehyde dehydrogenase: OM794_19495.
  Putrescine <=> N-Acetylputrescine. Acetyl-CoA + Putrescine <=> CoA + N-Acetylputrescine (R01154, EC 2.3.1.57). Catalysed by diamine N-acetyltransferase: speG (OM794_04755).
  Putrescine <=> 4-Aminobutyraldehyde. Putrescine + Pyruvate <=> 4-Aminobutyraldehyde + L-Alanine (R08714, EC 2.6.1.113). Catalysed by putrescine---pyruvate transaminase: OM794_19500.
  L-Noradrenaline <=> 3,4-Dihydroxymandelaldehyde. L-Noradrenaline + H2O + Oxygen <=> 3,4-Dihydroxymandelaldehyde + Ammonia + Hydrogen peroxide (R02532, EC 1.4.3.4). Catalysed by monoamine oxidase: OM794_04450.
  3,4-Dihydroxymandelaldehyde <=> L-Adrenaline. L-Adrenaline + H2O + Oxygen <=> 3,4-Dihydroxymandelaldehyde + Methylamine + Hydrogen peroxide (R02919, EC 1.4.3.4). Catalysed by monoamine oxidase: OM794_04450.
  L-Metanephrine <=> 3-Methoxy-4-hydroxyphenylglycolaldehyde. L-Metanephrine + H2O + Oxygen <=> 3-Methoxy-4-hydroxyphenylglycolaldehyde + Hydrogen peroxide + Methylamine (R04894, EC 1.4.3.4). Catalysed by monoamine oxidase: OM794_04450.
  3,4-Dihydroxymandelaldehyde <=> 3,4-Dihydroxyphenylethyleneglycol. 3,4-Dihydroxyphenylethyleneglycol + NAD+ <=> 3,4-Dihydroxymandelaldehyde + NADH + H+ (R04880, EC 1.1.1.1). Catalysed by alcohol dehydrogenase: OM794_22840; S-(hydroxymethyl)glutathione dehydrogenase / alcohol dehydrogenase: OM794_16060.
  L-Normetanephrine <=> 3-Methoxy-4-hydroxyphenylglycolaldehyde. L-Normetanephrine + H2O + Oxygen <=> 3-Methoxy-4-hydroxyphenylglycolaldehyde + Ammonia + Hydrogen peroxide (R04893, EC 1.4.3.4). Catalysed by monoamine oxidase: OM794_04450.
  Creatinine <=> Creatine. Creatinine + H2O <=> Creatine (R01884, EC 3.5.2.10). Catalysed by creatinine amidohydrolase: OM794_05675.
  Creatinine <=> N-Methylhydantoin. Creatinine + H2O <=> N-Methylhydantoin + Ammonia (R02922, EC 3.5.4.21). Catalysed by cytosine/creatinine deaminase: codA.
  L-Glutamate 5-semialdehyde <=> L-Glutamate. L-Glutamate 5-semialdehyde + NAD+ + H2O <=> L-Glutamate + NADH + H+ (R00245, EC 1.2.1.88). Catalysed by RHH-type transcriptional regulator, proline utilization regulon repressor / proline dehydrogenase / delta 1-pyrroline-5-carboxylate dehydrogenase: putA.
  3'-Phosphoadenylyl sulfate <=> Adenylyl sulfate. 3'-Phosphoadenylyl sulfate + H2O <=> Adenylyl sulfate + Orthophosphate (R00508, EC 3.1.3.7). Catalysed by 3'(2'), 5'-bisphosphate nucleotidase: cysQ (OM794_07285).
  D-Galactose <=> D-Galactono-1,4-lactone. D-Galactose + NAD+ <=> D-Galactono-1,4-lactone + NADH + H+ (R01094, EC 1.1.1.48). Catalysed by D-galactose 1-dehydrogenase: OM794_18460.
  D-Galactose <=> D-Galactono-1,4-lactone. D-Galactose + NADP+ <=> D-Galactono-1,4-lactone + NADPH + H+ (R01097, EC 1.1.1.48). Catalysed by D-galactose 1-dehydrogenase: OM794_18460.
  sn-Glycerol 3-phosphate <=> Glycerone phosphate. sn-Glycerol 3-phosphate + NAD+ <=> Glycerone phosphate + NADH + H+ (R00842, EC 1.1.1.94). Catalysed by glycerol-3-phosphate dehydrogenase (NAD(P)+): OM794_08155.
  sn-Glycerol 3-phosphate <=> Glycerone phosphate. sn-Glycerol 3-phosphate + NADP+ <=> Glycerone phosphate + NADPH + H+ (R00844, EC 1.1.1.94). Catalysed by glycerol-3-phosphate dehydrogenase (NAD(P)+): OM794_08155.
  sn-Glycerol 3-phosphate <=> Glycerol. ATP + Glycerol <=> ADP + sn-Glycerol 3-phosphate (R00847, EC 2.7.1.30). Catalysed by glycerol kinase: glpK (OM794_09325).
  sn-Glycerol 3-phosphate <=> 1-Acyl-sn-glycerol 3-phosphate. Acyl phosphate + sn-Glycerol 3-phosphate <=> 1-Acyl-sn-glycerol 3-phosphate + Orthophosphate (R12241, EC 2.3.1.275). Catalysed by acyl phosphate:glycerol-3-phosphate acyltransferase: plsY (OM794_16110).
  1,2-Diacyl-sn-glycerol <=> Phosphatidate. ATP + 1,2-Diacyl-sn-glycerol <=> ADP + Phosphatidate (R02240, EC 2.7.1.107). Catalysed by diacylglycerol kinase (ATP): OM794_17530.
  1,2-Diacyl-sn-glycerol <=> 1,2-Diacyl-3-alpha-D-glucosyl-sn-glycerol. UDP-glucose + 1,2-Diacyl-sn-glycerol <=> UDP + 1,2-Diacyl-3-alpha-D-glucosyl-sn-glycerol (R10850, EC 2.4.1.337). Catalysed by 1,2-diacylglycerol 3-alpha-glucosyltransferase: OM794_03370, OM794_14565.
  N-Acetyl-D-glucosamine 6-phosphate <=> D-Glucosamine 6-phosphate. N-Acetyl-D-glucosamine 6-phosphate + H2O <=> D-Glucosamine 6-phosphate + Acetate (R02059, EC 3.5.1.25). Catalysed by N-acetylglucosamine-6-phosphate deacetylase: nagA (OM794_06095).
  3-(Methylthio)propanoate <=> 1,2-Dihydroxy-5-(methylthio)pent-1-en-3-one. 1,2-Dihydroxy-5-(methylthio)pent-1-en-3-one + Oxygen <=> 3-(Methylthio)propanoate + Formate + CO (R07363, EC 1.13.11.53). Catalysed by 1,2-dihydroxy-3-keto-5-methylthiopentene dioxygenase: OM794_18710.
  1-Aminocyclopropane-1-carboxylate <=> 2-Oxobutanoate. 1-Aminocyclopropane-1-carboxylate + H2O <=> 2-Oxobutanoate + Ammonia (R00997, EC 3.5.99.7). Catalysed by 1-aminocyclopropane-1-carboxylate deaminase: OM794_19920.
  5-Dehydro-4-deoxy-D-glucuronate <=> (4S)-4,6-Dihydroxy-2,5-dioxohexanoate (R04383, EC 5.3.1.17). Catalysed by 4-deoxy-L-threo-5-hexosulose-uronate ketol-isomerase: kduI (OM794_07715).
  Ethanolamine <=> Acetaldehyde. Ethanolamine <=> Acetaldehyde + Ammonia (R00749, EC 4.3.1.7). Catalysed by ethanolamine ammonia-lyase large subunit: OM794_03125; ethanolamine ammonia-lyase small subunit: eutC (OM794_03130).
  CDP-diacylglycerol <=> Phosphatidylglycerophosphate. CDP-diacylglycerol + sn-Glycerol 3-phosphate <=> CMP + Phosphatidylglycerophosphate (R01801, EC 2.7.8.5). Catalysed by CDP-diacylglycerol---glycerol-3-phosphate 3-phosphatidyltransferase: pgsA (OM794_13820).
  Cardiolipin <=> Phosphatidylglycerol. 2 Phosphatidylglycerol <=> Cardiolipin + Glycerol (R07390, EC 2.7.8.-). Catalysed by cardiolipin synthase A/B: cls (OM794_10780), OM794_17215.
  Cardiolipin <=> Phosphatidylglycerol. Phosphatidylglycerol + Phosphatidylethanolamine <=> Cardiolipin + Ethanolamine (R11062, EC 2.7.8.-). Catalysed by cardiolipin synthase C: family.
  D-Glucose 6-phosphate <=> D-Glucose. ATP + D-Glucose <=> ADP + D-Glucose 6-phosphate (R00299, EC 2.7.1.2). Catalysed by glucokinase: glk.
  D-Glucose 6-phosphate <=> D-Fructose 6-phosphate (R00771, EC 5.3.1.9). Catalysed by glucose-6-phosphate isomerase: pgi.
  Glutathione <=> Cys-Gly. Glutathione + H2O <=> Cys-Gly + L-Glutamate (R00494, EC 3.4.19.13). Catalysed by gamma-glutamyltranspeptidase / glutathione hydrolase: OM794_04990, ggt (OM794_11935).
  Cys-Gly <=> Glycine + L-Cysteine. Cys-Gly + H2O <=> L-Cysteine + Glycine (R00899, EC 3.4.11.1, 3.4.11.2, 3.4.13.-). Catalysed by leucyl aminopeptidase: OM794_02920; aminopeptidase N: pepN (OM794_08115); dipeptidase D: OM794_17640.
  Glutathione <=> (5-L-Glutamyl)-L-amino acid. Glutathione + L-Amino acid <=> Cys-Gly + (5-L-Glutamyl)-L-amino acid (R01262, EC 2.3.2.2). Catalysed by gamma-glutamyltranspeptidase / glutathione hydrolase: OM794_04990, ggt.
  Glutathione <=> R-S-Glutathione. RX + Glutathione <=> Halide + R-S-Glutathione (R03522, EC 2.5.1.18). Catalysed by glutathione S-transferase: OM794_01715, OM794_05755, OM794_08995, OM794_15405, OM794_20825, OM794_21465.
  R-S-Glutathione <=> R-S-Cysteinylglycine. R-S-Glutathione + H2O <=> R-S-Cysteinylglycine + L-Glutamate (R03916, EC 2.3.2.2). Catalysed by gamma-glutamyltranspeptidase / glutathione hydrolase: OM794_04990, ggt.
  R-S-Cysteinylglycine <=> S-Substituted L-cysteine. R-S-Cysteinylglycine + H2O <=> S-Substituted L-cysteine + Glycine (R04951, EC 3.4.11.1, 3.4.11.2, 3.4.13.-). Catalysed by leucyl aminopeptidase: OM794_02920; aminopeptidase N: pepN; dipeptidase D: OM794_17640.
  Glutathione disulfide <=> Glutathione. 2 Glutathione + NADP+ <=> Glutathione disulfide + NADPH + H+ (R00115, EC 1.8.1.7). Catalysed by glutathione reductase (NADPH): gorA (OM794_10925).
  Glutathione <=> 5-Oxoproline + Cys-Gly. Glutathione <=> Cys-Gly + 5-Oxoproline (R11861, EC 4.3.2.7). Catalysed by glutathione-specific gamma-glutamylcyclotransferase: OM794_19575.
  Glutathione disulfide <=> Glutathione. Hydrogen peroxide + 2 Glutathione <=> Glutathione disulfide + 2 H2O (R00274, EC 1.11.1.9). Catalysed by glutathione peroxidase: OM794_15500.
  Nitroalkane <=> Nitrite. Ethylnitronate + Oxygen + Reduced FMN <=> Acetaldehyde + Nitrite + FMN + H2O (R00025, EC 1.13.12.16). Catalysed by nitronate monooxygenase: OM794_11470.
  Peptide <=> L-Proline. Peptide + H2O <=> L-Proline + Peptide (R00135, EC 3.4.11.5). Catalysed by proline iminopeptidase: pip (OM794_04200).
  (R)-Malate <=> Pyruvate. (R)-Malate + NAD+ <=> Pyruvate + CO2 + NADH + H+ (R00215, EC 1.1.1.83). Catalysed by tartrate dehydrogenase/decarboxylase / D-malate dehydrogenase: OM794_14585.
  4-Hydroxy-2-oxoglutarate <=> Glyoxylate. 4-Hydroxy-2-oxoglutarate <=> Pyruvate + Glyoxylate (R00470, EC 4.1.3.42). Catalysed by 2-dehydro-3-deoxyphosphogluconate aldolase / (4S)-4-hydroxy-2-oxoglutarate aldolase: OM794_13115.
  L-Asparagine <=> L-Aspartate. L-Asparagine + H2O <=> L-Aspartate + Ammonia (R00485, EC 3.5.1.1). Catalysed by L-asparaginase: OM794_11870, OM794_16480, OM794_19775.
  Nitrile <=> Ammonia. Nitrile + 2 H2O <=> Carboxylate + Ammonia (R00540, EC 3.5.5.1). Catalysed by nitrilase: OM794_14710, OM794_20435.
  ITP <=> IMP. ITP + H2O <=> IMP + Diphosphate (R00720, EC 3.6.1.66). Catalysed by XTP/dITP diphosphohydrolase: rdgB; nucleoside triphosphate diphosphatase: mazG.
  ITP <=> IDP. ATP + IDP <=> ADP + ITP (R00722, EC 2.7.4.6). Catalysed by nucleoside-diphosphate kinase: ndk.
  Ethanol <=> Acetaldehyde. Ethanol + NAD+ <=> Acetaldehyde + NADH + H+ (R00754, EC 1.1.1.1). Catalysed by alcohol dehydrogenase: OM794_22840; S-(hydroxymethyl)glutathione dehydrogenase / alcohol dehydrogenase: OM794_16060.
